Glycine, serine and threonine metabolism in Provencibacterium massiliense
Subsystem of 1841868.3 (emmamglass/ProbioticsAndWomensHealth), a genome-scale metabolic model of Provencibacterium massiliense. It holds 21 reactions and 33 genes.
The model file names no subsystems; reactions are grouped by the subsystem or pathway that their identifiers have in BiGG, VMH, KEGG or MetaCyc, so a group may be only a fragment of its pathway.
The model names genes by KEGG entries, such as ccel:CCDG5_0137. These are probably homologs, not this organism's own genes.

- ATP + L-Aspartate ⇌ 4-Phospho-L-aspartate + ADP in the cytosol. Aspartate Kinase (EC 2.7.2.4), encoded by ccel:CCDG5_0137 or awo:Awo_c18770.
- NADPH + H+ + 4-Phospho-L-aspartate ⇌ NADP + Phosphate + L-Aspartate4-semialdehyde in the cytosol. Aspartate-Semialdehyde Dehydrogenase (EC 1.2.1.11), encoded by kci:CKCE_0405 or rch:RUM_20430.
- L-Aspartate4-semialdehyde + L-Glutamate ⇌ L-2,4-Diaminobutyrate + 2-Oxoglutarate in the cytosol. L-2,4-diaminobutyrate:2-oxoglutarate 4-aminotransferase (EC 2.6.1.-, 2.6.1.76), encoded by pbh:AAW51_2718 or masy:DPH57_09155.
- 2-Oxoglutarate + phosphoserine ⇌ L-Glutamate + 3-Phosphonooxypyruvate in the cytosol. 3Php Transaminase (EC 2.6.1.52), encoded by rch:RUM_03920.
- 3-Phosphoglycerate + NAD ⇌ 3-Phosphonooxypyruvate + NADH + H+ in the cytosol. Phosphoglycerate Dehydrogenase (EC 1.1.1.95), encoded by bcl:ABC0220 or ccel:CCDG5_1376.
- H2O + (2S)-2-acetamido-4-aminobutanoate ⇌ Acetate + L-2,4-Diaminobutyrate in the cytosol. N2-acetyl-L-2,4-diaminobutanoate amidohydrolase (EC 3.5.1.-, 3.5.1.125), encoded by bprs:CK3_07620.
- NAD + L-Homoserine ⇌ NADH + H+ + L-Aspartate4-semialdehyde in the cytosol. Homoserine Dehydrogenase (EC 1.1.1.3), encoded by esr:ES1_22140.
- NADP + L-Homoserine ⇌ NADPH + H+ + L-Aspartate4-semialdehyde in the cytosol. Homoserine Dehydrogenase (EC 1.1.1.3), encoded by esr:ES1_22140.
- phosphoserine + H2O → L-Serine + Phosphate in the cytosol. L-O-Phosphoserine phosphohydrolase (EC 3.1.3.3), encoded by pcat:Pcatena_05720 or fpl:Ferp_0598.
- L-Serine → NH3 + Pyruvate in the cytosol. L-Serine Ammonia-Lyase (EC 4.2.1.13, 4.3.1.17, 4.3.1.19), encoded by cbb:CLD_3354 or pdi:BDI_1979 or ccoh:SAMEA4530647_1744 or elim:B2M23_17710.
- L-Serine + Tetrahydrofolate ⇌ H2O + Glycine + 5-10-Methylenetetrahydrofolate in the cytosol. 5,10-Methylenetetrahydrofolate:glycine hydroxymethyltransferase (EC 2.1.2.1), encoded by ccel:CCDG5_1952.
- Lipoylprotein + Glycine + H+ ⇌ CO2 + S-Aminomethyldihydrolipoylprotein in the cytosol. Glycine-Cleavage Complex (Lipoylprotein), Mitochondrial (EC 1.4.4.2), encoded by cbol:CGC65_29380 or pchi:PC41400_05280 or capr:EQM14_04890 or bbe:BBR47_57640.
- Tetrahydrofolate + S-Aminomethyldihydrolipoylprotein ⇌ 5-10-Methylenetetrahydrofolate + Dihydrolipolprotein + NH3 in the cytosol. S-Aminomethyldihydrolipoylprotein:(6S)-Tetrahydrofolate Aminomethyltransferase (Ammonia-Forming) (EC 2.1.2.10), encoded by capr:EQM14_04900.
- NAD + Dihydrolipolprotein ⇌ NADH + H+ + Lipoylprotein in the cytosol. dihydrolipoylprotein:NAD+ oxidoreductase (EC 1.8.1.4), encoded by capr:EQM14_04875.
- L-Allothreonine ⇌ Glycine + Acetaldehyde in the cytosol. Rxn0-5234.M.Chlamyexp.L-Allo-Threonine (EC 4.1.2.48, 4.1.2.49, 4.1.2.5), encoded by dhd:Dhaf_1081.
- L-Threonine ⇌ Glycine + Acetaldehyde in the cytosol. Threonine Aldolase (EC 4.1.2.5), encoded by dhd:Dhaf_1081.
- ATP + L-Homoserine → O-Phospho-L-homoserine + ADP + H+ in the cytosol. ATP:L-homoserine O-phosphotransferase (EC 2.7.1.39), encoded by ral:Rumal_0246 or this:HZT40_22850.
- H2O + O-Phospho-L-homoserine → Phosphate + L-Threonine in the cytosol. O-Phospho-L-homoserine phospho-lyase (adding water) (EC 4.2.3.1, 4.2.99.2), encoded by esr:ES1_20390 or tpie:A7C91_06780 or tpaf:A3L08_04545.
- L-Threonine → NH3 + 2-Oxobutyrate in the cytosol. L-serine dehydratase (EC 4.3.1.19), encoded by pdi:BDI_1979 or elim:B2M23_17710.
- NAD + Glycerate ⇌ NADH + H+ + Hydroxypyruvate in the cytosol. D-Glycerate Dehydrogenase (EC 1.1.1.26, 1.1.1.29, 1.1.1.81), encoded by gfe:Gferi_18365.
- Ectoine + H2O ⇌ (2S)-2-acetamido-4-aminobutanoate in the cytosol. R09800 (EC 3.5.4.44), encoded by bco:Bcell_3360 or lao:AOX59_17770.